1496.3067.PATRIC.KEGGprot.bhi (csbl/cdifficile_diet_interactions): Tyrosine metabolism
Organism: an organism or community that the file does not name
6 reactions and 7 genes.
The model file names no subsystems; reactions are grouped by the subsystem or pathway that their identifiers have in BiGG, VMH, KEGG or MetaCyc, so a group may be only a fragment of its pathway.
Gene identifiers with a prefix, such as gej:A0V43_04730, appear to be sequence matches in KEGG and can belong to other species.

1. 3-Fumarylpyruvate Fumarylhydrolase (rxn00801_c), EC 3.7.1.-, 3.7.1.20, 3.7.1.5
   3-Fumarylpyruvate + H2O => Pyruvate + H+ + Fumarate  (cytosol)
   Genes: gej:A0V43_04730 or aqt:FN924_17550

2. 3,4-Dihydroxyphenylglycolaldehyde Reductase (rxn38318_c), EC 1.1.1.1
   3,4-Dihydroxymandelaldehyde + NADH + H+ <=> 3,4-Dihydroxyphenylethyleneglycol + NAD  (cytosol)
   Genes: cdf:CD630_03340 or pdc:CDIF630_03250 or pdc:CDIF630_03291 or pfu:PF0075 or toc:Toce_0214

3. 4-Hydroxyphenylpyruvate:oxygen oxidoreductase (decarboxylating) (rxn00033_c), EC 1.2.3.13
   2 p-hydroxyphenylpyruvate + O2 => 2 4-Hydroxyphenylacetate + 2 CO2  (cytosol)

4. Homogentisate:oxygen 1,2-oxidoreductase (decyclizing) (rxn01825_c), EC 1.13.11.5
   O2 + Homogentisate => 4-Maleylacetoacetate + H+  (cytosol)

5. Maleylacetoacetate Isomerase (rxn32828_c), EC 5.2.1.2
   4-Maleylacetoacetate <=> Fumarylacetoacetate  (cytosol)

6. 4-Fumarylacetoacetate Fumarylhydrolase (rxn00993_c), EC 3.7.1.2
   Fumarylacetoacetate + H2O => H+ + Fumarate + Acetoacetate  (cytosol)